One subsystem of BtaSBML2964 (kaist-sbml/BtaSBML2964), a genome-scale metabolic model of Homo sapiens: 523 reactions and 68 genes (part 2 of 3).

187. Acyl-CoA Oxidase, EC 1.3.3.6
   lauroyl-CoA + ubiquinone => (2E)-dodecenoyl-CoA + ubiquinol  (mitochondria)
   Genes: ACOX1 or ACOX3
   Evidence: PMID 17603022, 1774065, 3597357, 6240978, 7876265

188. Fatty Acid Beta Oxidation (C12->C10), Mitochondrial
   CoA + FAD + H2O + lauroyl-CoA + NAD+ => acetyl-CoA + decanoyl-CoA + FADH2 + H+ + NADH  (mitochondria)
   Genes: ACADM or HADH or ECHS1 or ACAA2
   Evidence: PMID 20195903, 20490924, 17143551

189. Trans-Dec-2-Enoyl Coenzyme A Reductase, EC 1.3.1.38
   decanoyl-CoA + NADP+ <=> (2E)-decenoyl-CoA + H+ + NADPH  (mitochondria)
   Genes: MECR or PECR
   Evidence: PMID 12654921

190. Fatty Acid Beta Oxidation (C10:1->C8), Mitochondrial
   (2E)-decenoyl-CoA + CoA + H2O + NAD+ => acetyl-CoA + H+ + NADH + octanoyl-CoA  (mitochondria)
   Genes: HADH or ECHS1 or ACAA2
   Evidence: PMID 20195903, 20490924, 17143551

191. Acyl-CoA Oxidase, EC 1.3.3.6
   decanoyl-CoA + ubiquinone => (2E)-decenoyl-CoA + ubiquinol  (mitochondria)
   Genes: ACOX1 or ACOX3
   Evidence: PMID 17603022, 1774065, 3597357, 6240978, 7876265

192. Fatty Acid Beta Oxidation (C10->Ohc10), Mitochondrial
   decanoyl-CoA + FAD + H2O => (S)-hydroxydecanoyl-CoA + FADH2  (mitochondria)
   Genes: ACADM or ECHS1
   Evidence: PMID 1730577, 1912723, 7318031

193. Transport of (S)-3-Hydroxydecanoyl Coenzyme A from Mitochondria into the Cytosol
   (S)-hydroxydecanoyl-CoA [mitochondria] <=> (S)-hydroxydecanoyl-CoA [cytosol]
   Genes: DBI
   Evidence: PMID 20511713, 11859412, 16908521, 8001684

194. Fatty Acid Beta Oxidation (C10->C8), Mitochondrial
   CoA + decanoyl-CoA + FAD + H2O + NAD+ => acetyl-CoA + FADH2 + H+ + NADH + octanoyl-CoA  (mitochondria)
   Genes: ACADM or HADH or ECHS1 or ACAA2
   Evidence: PMID 20195903, 20490924, 17143551

195. Fatty Acid Beta Oxidation (C12->Ohc12), Mitochondrial
   FAD + H2O + lauroyl-CoA => (S)-3-hydroxydodecanoyl-CoA + FADH2  (mitochondria)
   Genes: ACADM or ECHS1
   Evidence: PMID 1730577

196. Transport of (S)-3-Hydroxydodecanoyl Coenzyme A from Mitochondria into the Cytosol
   (S)-3-hydroxydodecanoyl-CoA [mitochondria] <=> (S)-3-hydroxydodecanoyl-CoA [cytosol]
   Genes: DBI
   Evidence: PMID 20511713, 11859412, 16908521, 8001684

197. Fatty Acid Beta Oxidation (C14->C14Oh), Mitochondrial
   FAD + H2O + myristoyl-CoA => (S)-3-hydroxytetradecanoyl-CoA + FADH2  (mitochondria)
   Genes: ACADVL or HADHA
   Evidence: PMID 11427448

198. Transport of (S)-3-Hydroxytetradecanoyl Coenzyme A from Mitochondria into the Cytosol
   (S)-3-hydroxytetradecanoyl-CoA [mitochondria] <=> (S)-3-hydroxytetradecanoyl-CoA [cytosol]
   Genes: DBI
   Evidence: PMID 20511713, 11859412, 16908521, 8001684

199. Fatty Acid Beta Oxidation (C16->C16Oh), Mitochondrial
   FAD + H2O + palmitoyl-CoA => FADH2 + 3-Hydroxyhexadecanoyl Coenzyme A  (mitochondria)
   Genes: ACADVL or HADHA
   Evidence: PMID 9510849, 10657369

200. Transport of 3-Hydroxyhexadecanoylcoa from Mitochondria into the Cytosol
   3-Hydroxyhexadecanoyl Coenzyme A [mitochondria] <=> 3-Hydroxyhexadecanoyl Coenzyme A [cytosol]
   Genes: DBI
   Evidence: PMID 20511713, 11859412, 16908521, 8001684

201. Fatty Acid Beta Oxidation (C18->C18Oh), Mitochondrial
   FAD + H2O + stearoyl-CoA => FADH2 + (S)-3-Hydroxyoctadecanoyl Coenzyme A  (mitochondria)
   Genes: ACADVL or HADHA
   Evidence: PMID 11751554

202. Transport of (S)-3-Hydroxyoctadecanoyl Coenzyme A from Mitochondria into the Cytosol
   (S)-3-Hydroxyoctadecanoyl Coenzyme A [mitochondria] <=> (S)-3-Hydroxyoctadecanoyl Coenzyme A [cytosol]
   Genes: DBI
   Evidence: PMID 20511713, 11859412, 16908521, 8001684

203. Beta Oxidation of Fatty Acid, EC 4.2.1.74
   CoA + dihomo-gamma-linolenoyl-CoA + FAD + H2O + NAD+ => acetyl-CoA + FADH2 + gamma-linolenoyl-CoA + H+ + NADH  (mitochondria)
   Genes: ACADM or ACADS

204. Beta Oxidation of Fatty Acid, EC 4.2.1.74
   5 CoA + gamma-linolenoyl-CoA + 5 H2O + 5 NAD+ + 2 O2 => 5 acetyl-CoA + 5 H+ + 2 H2O2 + 5 NADH + octanoyl-CoA  (mitochondria)
   Genes: ACADM or ACADS

205. Fatty Acid Beta Oxidation (C18:3->C16:3), Mitochondrial
   CoA + FAD + gamma-linolenoyl-CoA + H2O + NAD+ => acetyl-CoA + FADH2 + H+ + NADH + 4,7,10-Hexadecatrienoyl Coenzyme A  (mitochondria)
   Genes: (HADHB and HADHA) or ACADVL
   Evidence: PMID 20195903, 20490924, 17143551

206. Fatty Acid Beta Oxidation (C16:3->C16:4), Mitochondrial
   FAD + 4,7,10-Hexadecatrienoyl Coenzyme A => FADH2 + 2,4,7,10-Hexadecatetraenoyl Coenzyme A  (mitochondria)
   Genes: ACADVL
   Evidence: PMID 17374501

207. Fatty Acid Beta Oxidation (C16:4->C16:3), Mitochondrial
   H+ + NADPH + 2,4,7,10-Hexadecatetraenoyl Coenzyme A => NADP+ + 3,7,10-Hexadecatrienoyl Coenzyme A  (mitochondria)
   Genes: DECR1
   Evidence: PMID 7818482

208. Isomerization (C16:3), Mitochondrial
   3,7,10-Hexadecatrienoyl Coenzyme A => 2,7,10-Hexadecatrienoyl Coenzyme A  (mitochondria)
   Genes: ECI1
   Evidence: PMID 15351645

209. Fatty Acid Beta Oxidation (C16:3->C14:2), Mitochondrial
   CoA + H2O + NAD+ + 2,7,10-Hexadecatrienoyl Coenzyme A => acetyl-CoA + H+ + NADH + 5,8-Tetradecadienoyl Coenzyme A  (mitochondria)
   Genes: HADHB and HADHA
   Evidence: PMID 20195903, 20490924, 17143551

210. Fatty Acid Beta Oxidation (C14:2->C12:2), Mitochondrial
   CoA + FAD + H2O + NAD+ + 5,8-Tetradecadienoyl Coenzyme A => acetyl-CoA + FADH2 + H+ + NADH + 3,6-Dodecadienoyl Coenzyme A  (mitochondria)
   Genes: (HADHB and HADHA) or ACADVL
   Evidence: PMID 20195903, 20490924, 17143551

211. Isomerization (C12:2), Mitochondrial
   3,6-Dodecadienoyl Coenzyme A => 2,6-Dodecadienoyl Coenzyme A  (mitochondria)
   Genes: ECI1
   Evidence: PMID 15351645

212. Fatty Acid Beta Oxidation (C12:2->C10:1), Mitochondrial
   CoA + H2O + NAD+ + 2,6-Dodecadienoyl Coenzyme A => 4-cis-decenoyl-CoA + acetyl-CoA + H+ + NADH  (mitochondria)
   Genes: HADH or ECHS1 or ACAA2
   Evidence: PMID 20195903, 20490924, 17143551

213. Acyl Coenzyme A Oxidase, EC 1.3.3.6
   4-cis-decenoyl-CoA + O2 => 2-trans-4-cis-decadienoyl-CoA + H2O2  (mitochondria)
   Genes: ACOX1
   Evidence: PMID 11356164, 7775433

214. Reduction (C10:2->C10:1), Mitochondrial
   2-trans-4-cis-decadienoyl-CoA + H+ + NADPH => NADP+ + trans-3-decenoyl-CoA  (mitochondria)
   Genes: DECR1
   Evidence: PMID 7818482

215. Beta Oxidation Fatty Acid, EC 4.2.1.74
   (8Z,11Z,14Z,17Z)-eicosatetraenoyl-CoA + CoA + FAD + H2O + NAD+ => (6Z,9Z,12Z,15Z)-octadecatetraenoyl-CoA + acetyl-CoA + FADH2 + H+ + NADH  (mitochondria)
   Genes: ACADM or ACADS

216. Beta Oxidation of Fatty Acid, EC 4.2.1.74
   (6Z,9Z,12Z,15Z)-octadecatetraenoyl-CoA + 5 CoA + FAD + 5 H2O + 5 NAD+ => 5 acetyl-CoA + FADH2 + 5 H+ + 5 NADH + octanoyl-CoA  (mitochondria)
   Genes: ACADM or ACADS

217. Fatty Acid Beta Oxidation (C18:4->C16:4), Mitochondrial
   (6Z,9Z,12Z,15Z)-octadecatetraenoyl-CoA + CoA + FAD + H2O + NAD+ => acetyl-CoA + FADH2 + H+ + NADH + 4,7,10,13-Hexadecatetraenoyl Coenzyme A  (mitochondria)
   Genes: (HADHB and HADHA) or ACADVL
   Evidence: PMID 20195903, 20490924, 17143551

218. Fatty Acid Beta Oxidation (C16:4->C16:5), Mitochondrial
   FAD + 4,7,10,13-Hexadecatetraenoyl Coenzyme A => FADH2 + 2,4,7,10,13-Hexadecapentaenoyl Coenzyme A  (mitochondria)
   Genes: ACADVL
   Evidence: PMID 17374501

219. Fatty Acid Beta Oxidation (C16:5->C16:4), Mitochondrial
   H+ + NADPH + 2,4,7,10,13-Hexadecapentaenoyl Coenzyme A => NADP+ + 3,7,10,13-Hexadecatetraenoyl Coenzyme A  (mitochondria)
   Genes: DECR1
   Evidence: PMID 7818482

220. Isomerization (C16:4), Mitochondrial
   3,7,10,13-Hexadecatetraenoyl Coenzyme A => 2,7,10,13-Hexadecatetraenoyl Coenzyme A  (mitochondria)
   Genes: ECI1
   Evidence: PMID 15351645

221. Fatty Acid Beta Oxidation (C16:4->C14:3), Mitochondrial
   CoA + H2O + NAD+ + 2,7,10,13-Hexadecatetraenoyl Coenzyme A => acetyl-CoA + H+ + NADH + 5,8,11-Tetradecatrienoyl Coenzyme A  (mitochondria)
   Genes: HADHB and HADHA
   Evidence: PMID 20195903, 20490924, 17143551

222. Beta Oxidation of Long Chain Fatty Acid, EC 4.2.1.74
   (7Z,10Z,13Z,16Z)-docosatetraenoyl-CoA + CoA + FAD + H2O + NAD+ => acetyl-CoA + arachidonyl-CoA + FADH2 + H+ + NADH  (mitochondria)
   Genes: ACADM or ACADS

223. Beta Oxidation of Long Chain Fatty Acid, EC 1.3.99.3
   arachidonyl-CoA + 9 CoA + 5 FAD + 9 H2O + 9 NAD+ => 10 acetyl-CoA + 5 FADH2 + 9 H+ + 9 NADH  (mitochondria)
   Genes: ACADM or ACADS
   Evidence: PMID 2565344, 3035565

224. Acyl Coenzyme A Oxidase, EC 1.3.3.6
   arachidonyl-CoA + O2 => 2-trans-cis,cis,cis,cis-4,8,11,14-eicosapentaenoyl-CoA + H2O2  (mitochondria)
   Genes: ACOX1
   Evidence: PMID 10407780, 7775433

225. Beta Oxidation of Long Chain Fatty Acid, EC 4.2.1.74
   (4Z,7Z,10Z,13Z,16Z)-docosapentaenoyl-CoA + CoA + H2O + NAD+ + O2 => (5Z,8Z,11Z,14Z,17Z)-eicosapentaenoyl-CoA + acetyl-CoA + H+ + H2O2 + NADH  (mitochondria)
   Genes: ACADM or ACADS

226. Beta Oxidation of Fatty Acid, EC 4.2.1.74
   (5Z,8Z,11Z,14Z,17Z)-eicosapentaenoyl-CoA + CoA + H2O + NAD+ => (6Z,9Z,12Z,15Z)-octadecatetraenoyl-CoA + acetyl-CoA + H+ + NADH  (mitochondria)
   Genes: ACADM or ACADS

227. Beta Oxidation of Long Chain Fatty Acid, EC 4.2.1.74
   (4Z,7Z,10Z,13Z,16Z,19Z)-docosahexaenoyl-CoA + CoA + H2O + NAD+ => (5Z,8Z,11Z,14Z,17Z)-eicosapentaenoyl-CoA + acetyl-CoA + H+ + NADH  (mitochondria)
   Genes: ACADM or ACADS
   Evidence: PMID 2565344, 3035565

228. Beta Oxidation of Long Chain Fatty Acid, EC 4.2.1.74
   (15Z)-tetracosenoyl-CoA + 3 CoA + 3 H2O + 3 NAD+ + 3 O2 => 3 acetyl-CoA + 3 H+ + 3 H2O2 + 3 NADH + oleoyl-CoA  (peroxisome)
   Genes: HSD17B4 or ACAA1 or EHHADH or ACOX1

229. Beta Oxidation of Long Chain Fatty Acid, EC 4.2.1.74
   (9Z,12Z,15Z,18Z)-tetracosatetraenoyl-CoA + CoA + H2O + NAD+ + O2 => acetyl-CoA + H+ + H2O2 + NADH + (7Z,10Z,13Z,16Z)-docosatetraenoyl-CoA  (peroxisome)
   Genes: HSD17B4 or ACAA1 or EHHADH or ACOX1

230. Beta Oxidation of Long Chain Fatty Acid, EC 4.2.1.74
   (9Z,12Z,15Z,18Z,21Z)-tetracosapentaenoyl-CoA + CoA + H2O + NAD+ + O2 => acetyl-CoA + H+ + H2O2 + NADH + (7Z,10Z,13Z,16Z,19Z)-docosapentaenoyl-CoA  (peroxisome)
   Genes: HSD17B4 or ACAA1 or EHHADH or ACOX1

231. Beta Oxidation of Long Chain Fatty Acid, EC 4.2.1.74
   (6Z,9Z,12Z,15Z,18Z)-tetracosapentaenoyl-CoA + CoA + H2O + NAD+ + O2 => (4Z,7Z,10Z,13Z,16Z)-docosapentaenoyl-CoA + acetyl-CoA + H+ + H2O2 + NADH  (peroxisome)
   Genes: HSD17B4 or ACAA1 or EHHADH or ACOX1

232. Beta Oxidation of Long Chain Fatty Acid, EC 4.2.1.74
   (4Z,7Z,10Z,13Z,16Z)-docosapentaenoyl-CoA + CoA + H2O + NAD+ + O2 => acetyl-CoA + H+ + H2O2 + NADH + (5Z,8Z,11Z,14Z,17Z)-eicosapentaenoyl-CoA  (peroxisome)
   Genes: HSD17B4 or ACAA1 or EHHADH or ACOX1

233. Beta Oxidation of Long Chain Fatty Acid, EC 4.2.1.74
   CoA + H2O + NAD+ + (5Z,8Z,11Z,14Z,17Z)-eicosapentaenoyl-CoA => acetyl-CoA + H+ + NADH + (6Z,9Z,12Z,15Z)-octadecatetraenoyl-CoA  (peroxisome)
   Genes: HSD17B4 or ACAA1 or EHHADH or ACOX1

234. Beta Oxidation of Long Chain Fatty Acid, EC 4.2.1.74
   5 CoA + 5 H2O + 5 NAD+ + O2 + (6Z,9Z,12Z,15Z)-octadecatetraenoyl-CoA => 5 acetyl-CoA + 5 H+ + H2O2 + 5 NADH + octanoyl-CoA  (peroxisome)
   Genes: HSD17B4 or ACAA1 or EHHADH or ACOX1

235. Fatty Acid Beta Oxidation (C18:4->C16:4), Peroxisomal
   CoA + H2O + NAD+ + O2 + (6Z,9Z,12Z,15Z)-octadecatetraenoyl-CoA => acetyl-CoA + H+ + H2O2 + NADH + 4,7,10,13-Hexadecatetraenoyl Coenzyme A  (peroxisome)
   Genes: HSD17B4 or ACAA1 or EHHADH or ACOX1
   Evidence: PMID 20558530

236. Fatty Acid Beta Oxidation (C16:4->C16:5), Peroxisomal
   O2 + 4,7,10,13-Hexadecatetraenoyl Coenzyme A => H2O2 + 2,4,7,10,13-Hexadecapentaenoyl Coenzyme A  (peroxisome)
   Genes: ACOX1
   Evidence: PMID 18536048, 17458872

237. Fatty Acid Beta Oxidation (C16:5->C16:4), Peroxisomal
   H+ + NADPH + 2,4,7,10,13-Hexadecapentaenoyl Coenzyme A => NADP+ + 3,7,10,13-Hexadecatetraenoyl Coenzyme A  (peroxisome)
   Genes: DECR2
   Evidence: PMID 11514237

238. Isomerization (C16:4), Peroxisomal
   3,7,10,13-Hexadecatetraenoyl Coenzyme A => 2,7,10,13-Hexadecatetraenoyl Coenzyme A  (peroxisome)
   Genes: EHHADH or ECI2
   Evidence: PMID 1495956, 2303409, 10419495, 3582650

239. Fatty Acid Beta Oxidation (C16:4->C14:3), Peroxisomal
   CoA + H2O + NAD+ + 2,7,10,13-Hexadecatetraenoyl Coenzyme A => acetyl-CoA + H+ + NADH + 5,8,11-Tetradecatrienoyl Coenzyme A  (peroxisome)
   Genes: HSD17B4 or ACAA1 or EHHADH
   Evidence: PMID 7876265, 20558530

240. Fatty Acid Beta Oxidation (C14:3->C12:3), Peroxisomal
   CoA + H2O + NAD+ + O2 + 5,8,11-Tetradecatrienoyl Coenzyme A => acetyl-CoA + H+ + H2O2 + NADH + 3,6,9-Dodecatrienoyl Coenzyme A  (peroxisome)
   Genes: HSD17B4 or ACAA1 or EHHADH or ACOX1
   Evidence: PMID 20558530

241. Isomerization (C12:3), Peroxisomal
   3,6,9-Dodecatrienoyl Coenzyme A => 2,6,9-Dodecatrienoyl Coenzyme A  (peroxisome)
   Genes: EHHADH or ECI2
   Evidence: PMID 1495956, 2303409, 10419495, 3582650

242. Fatty Acid Beta Oxidation (C12:3->C10:2), Peroxisomal
   CoA + H2O + NAD+ + 2,6,9-Dodecatrienoyl Coenzyme A => acetyl-CoA + H+ + NADH + 4,7-Decadienoyl Coenzyme A  (peroxisome)
   Genes: HSD17B4 or ACAA1 or EHHADH
   Evidence: PMID 20558530, 20064629

243. Fatty Acid Beta Oxidation (C10:2->C10:3), Peroxisomal
   O2 + 4,7-Decadienoyl Coenzyme A => H2O2 + 2,4,7-Decatrienoyl Coenzyme A  (peroxisome)
   Genes: ACOX1
   Evidence: PMID 18536048, 17458872

244. Fatty Acid Beta Oxidation (C10:3->C10:2), Peroxisomal
   H+ + NADPH + 2,4,7-Decatrienoyl Coenzyme A => NADP+ + 3,7-Decadienoyl Coenzyme A  (peroxisome)
   Genes: DECR2
   Evidence: PMID 11514237

245. Isomerization (C10:2), Peroxisomal
   3,7-Decadienoyl Coenzyme A => 2,7-Decadienoyl Coenzyme A  (peroxisome)
   Genes: EHHADH or ECI2
   Evidence: PMID 1495956, 2303409, 10419495, 3582650

246. Fatty Acid Beta Oxidation (C10:2->C8:1), Peroxisomal
   CoA + H2O + NAD+ + 2,7-Decadienoyl Coenzyme A => acetyl-CoA + H+ + NADH + 5-Octenoyl Coenzyme A  (peroxisome)
   Genes: HSD17B4 or ACAA1 or EHHADH
   Evidence: PMID 20558530

247. Fatty Acid Beta Oxidation (C8:1->C6:1), Peroxisomal
   CoA + H2O + NAD+ + O2 + 5-Octenoyl Coenzyme A => acetyl-CoA + H+ + H2O2 + NADH + 3-Hexenoyl Coenzyme A  (peroxisome)
   Genes: HSD17B4 or ACAA1 or EHHADH or ACOX1
   Evidence: PMID 20558530

248. Isomerization (C6:1), Peroxisomal
   3-Hexenoyl Coenzyme A => (2E)-hexenoyl-CoA  (peroxisome)
   Genes: EHHADH or ECI2
   Evidence: PMID 1495956, 2303409, 10419495, 3582650

249. Fatty Acid Beta Oxidation (C6:1->C4:0), Peroxisomal
   (2E)-hexenoyl-CoA + CoA + H2O + NAD+ => acetyl-CoA + butyryl-CoA + H+ + NADH  (peroxisome)
   Genes: HSD17B4 or ACAA1 or EHHADH
   Evidence: PMID 20064629

250. Fatty Acid Beta Oxidation (C22:5->C22:6), Peroxisomal
   (4Z,7Z,10Z,13Z,16Z)-docosapentaenoyl-CoA + O2 => H2O2 + 2,4,7,10,13,16-Docosahexenoyl Coenzyme A  (peroxisome)
   Genes: ACOX1
   Evidence: PMID 18536048, 17458872

251. Fatty Acid Beta Oxidation (C22:6->C22:5), Peroxisomal
   H+ + NADPH + 2,4,7,10,13,16-Docosahexenoyl Coenzyme A => NADP+ + 3,7,10,13,16-Docosapentenoyl Coenzyme A  (peroxisome)
   Genes: DECR2
   Evidence: PMID 11514237

252. Isomerization (C22:5), Peroxisomal
   3,7,10,13,16-Docosapentenoyl Coenzyme A => 2,7,10,13,16-Docosapentenoyl Coenzyme A  (peroxisome)
   Genes: EHHADH or ECI2
   Evidence: PMID 1495956, 2303409, 10419495, 3582650

253. Fatty Acid Beta Oxidation (C22:5->C20:4), Peroxisomal
   CoA + H2O + NAD+ + 2,7,10,13,16-Docosapentenoyl Coenzyme A => acetyl-CoA + H+ + NADH + 5,8,11,14-Eicosatetraenoyl Coenzyme A  (peroxisome)
   Genes: HSD17B4 or ACAA1 or EHHADH
   Evidence: PMID 20064629

254. Fatty Acid Beta Oxidation (C20:4->C20:5), Peroxisomal
   O2 + 5,8,11,14-Eicosatetraenoyl Coenzyme A => H2O2 + 2,5,8,11,14-Eicosapentaenoyl Coenzyme A  (peroxisome)
   Genes: ACOX1
   Evidence: PMID 18536048, 17458872

255. Fatty Acid Beta Oxidation (C20:5->C18:4), Peroxisomal
   CoA + H2O + NAD+ + 2,5,8,11,14-Eicosapentaenoyl Coenzyme A => acetyl-CoA + H+ + NADH + 3,6,9,12-Octadecatetraenoyl Coenzyme A  (peroxisome)
   Genes: HSD17B4 or ACAA1 or EHHADH
   Evidence: PMID 20064629

256. Isomerization (C18:4), Peroxisomal
   3,6,9,12-Octadecatetraenoyl Coenzyme A => 2,6,9,12-Octadecatetraenoyl Coenzyme A  (peroxisome)
   Genes: EHHADH or ECI2
   Evidence: PMID 1495956, 2303409, 10419495, 3582650

257. Fatty Acid Beta Oxidation (C18:4->C16:3), Peroxisomal
   CoA + H2O + NAD+ + 2,6,9,12-Octadecatetraenoyl Coenzyme A => acetyl-CoA + H+ + NADH + 4,7,10-Hexadecatrienoyl Coenzyme A  (peroxisome)
   Genes: HSD17B4 or ACAA1 or EHHADH
   Evidence: PMID 20064629

258. Fatty Acid Beta Oxidation (C16:3->C16:4), Peroxisomal
   O2 + 4,7,10-Hexadecatrienoyl Coenzyme A => H2O2 + 2,4,7,10-Hexadecatetraenoyl Coenzyme A  (peroxisome)
   Genes: ACOX1
   Evidence: PMID 18536048, 17458872

259. Fatty Acid Beta Oxidation (C16:4->C16:3), Peroxisomal
   H+ + NADPH + 2,4,7,10-Hexadecatetraenoyl Coenzyme A => NADP+ + 3,7,10-Hexadecatrienoyl Coenzyme A  (peroxisome)
   Genes: DECR2
   Evidence: PMID 11514237

260. Isomerization (C16:3), Peroxisomal
   3,7,10-Hexadecatrienoyl Coenzyme A => 2,7,10-Hexadecatrienoyl Coenzyme A  (peroxisome)
   Genes: EHHADH or ECI2
   Evidence: PMID 1495956, 2303409, 10419495, 3582650

261. Fatty Acid Beta Oxidation (C16:3->C14:2), Peroxisomal
   CoA + H2O + NAD+ + 2,7,10-Hexadecatrienoyl Coenzyme A => acetyl-CoA + H+ + NADH + 5,8-Tetradecadienoyl Coenzyme A  (peroxisome)
   Genes: HSD17B4 or ACAA1 or EHHADH
   Evidence: PMID 20558530

262. Fatty Acid Beta Oxidation (C14:2->C12:2), Peroxisomal
   CoA + H2O + NAD+ + O2 + 5,8-Tetradecadienoyl Coenzyme A => acetyl-CoA + H+ + H2O2 + NADH + 3,6-Dodecadienoyl Coenzyme A  (peroxisome)
   Genes: HSD17B4 or ACAA1 or EHHADH or ACOX1
   Evidence: PMID 20558530

263. Isomerization (C12:2), Peroxisomal
   3,6-Dodecadienoyl Coenzyme A => 2,6-Dodecadienoyl Coenzyme A  (peroxisome)
   Genes: EHHADH or ECI2
   Evidence: PMID 1495956, 2303409, 10419495, 3582650

264. Fatty Acid Beta Oxidation (C12:2->C10:1), Peroxisomal
   CoA + H2O + NAD+ + 2,6-Dodecadienoyl Coenzyme A => 4-cis-decenoyl-CoA + acetyl-CoA + H+ + NADH  (peroxisome)
   Genes: HSD17B4 or ACAA1 or EHHADH
   Evidence: PMID 20558530

265. MAR02818, EC 1.3.99.13
   4-cis-decenoyl-CoA + FAD => 2-trans-4-cis-decadienoyl-CoA + FADH2  (peroxisome)
   Genes: ACOX1 or ACOX3
   Evidence: PMID 10407780, 11356167, 8973539

266. Fatty Acid Beta Oxidation (C10:2->C10:1), Peroxisomal
   2-trans-4-cis-decadienoyl-CoA + H+ + NADPH => NADP+ + trans-3-decenoyl-CoA  (peroxisome)
   Genes: DECR2
   Evidence: PMID 11514237

267. Fatty Acid Beta Oxidation (C10:1->C10:2), Peroxisomal
   4-cis-decenoyl-CoA + O2 => 2-trans-4-cis-decadienoyl-CoA + H2O2  (peroxisome)
   Genes: ACOX1
   Evidence: PMID 18536048, 17458872

268. Beta Oxidation of Long Chain Fatty Acid, EC 4.2.1.74
   (6Z,9Z,12Z,15Z,18Z,21Z)-tetracosahexaenoyl-CoA + CoA + H2O + NAD+ + O2 => (4Z,7Z,10Z,13Z,16Z,19Z)-docosahexaenoyl-CoA + acetyl-CoA + H+ + H2O2 + NADH  (peroxisome)
   Genes: HSD17B4 or ACAA1 or EHHADH or ACOX1

269. Beta Oxidation of Long Chain Fatty Acid, EC 4.2.1.74
   (4Z,7Z,10Z,13Z,16Z,19Z)-docosahexaenoyl-CoA + CoA + H2O + NAD+ => acetyl-CoA + H+ + NADH + (5Z,8Z,11Z,14Z,17Z)-eicosapentaenoyl-CoA  (peroxisome)
   Genes: HSD17B4 or ACAA1 or EHHADH or ACOX1

270. Beta Oxidation of Long Chain Fatty Acid, EC 4.2.1.74
   CoA + H2O + hexacosanoyl-CoA + NAD+ + O2 => acetyl-CoA + H+ + H2O2 + NADH + tetracosanoyl-CoA  (peroxisome)
   Genes: HSD17B4 or ACAA1 or EHHADH or ACOX1

271. Beta Oxidation of Long Chain Fatty Acid, EC 4.2.1.74
   2 CoA + 2 H2O + 2 NAD+ + 2 O2 + tetracosanoyl-CoA => 2 acetyl-CoA + eicosanoyl-CoA + 2 H+ + 2 H2O2 + 2 NADH  (peroxisome)
   Genes: HSD17B4 or ACAA1 or EHHADH or ACOX1

272. Beta Oxidation of Long Chain Fatty Acid, EC 4.2.1.74
   CoA + eicosanoyl-CoA + H2O + NAD+ + O2 => acetyl-CoA + H+ + H2O2 + NADH + stearoyl-CoA  (peroxisome)
   Genes: HSD17B4 or ACAA1 or EHHADH or ACOX1

273. Beta Oxidation of Long Chain Fatty Acid, EC 2.3.1.16
   CoA + H2O + NAD+ + O2 + stearoyl-CoA => acetyl-CoA + H+ + H2O2 + NADH + palmitoyl-CoA  (peroxisome)
   Genes: HSD17B4 or ACAA1 or EHHADH or ACOX1

274. Beta Oxidation of Long Chain Fatty Acid, EC 4.2.1.74
   4 CoA + 4 H2O + 4 NAD+ + 4 O2 + palmitoyl-CoA => 4 acetyl-CoA + 4 H+ + 4 H2O2 + 4 NADH + octanoyl-CoA  (peroxisome)
   Genes: HSD17B4 or ACAA1 or EHHADH or ACOX1

275. Palmitoyl Coenzyme A:L-Carnitine O-Palmitoyltransferase, EC 2.3.1.21
   L-carnitine + palmitoyl-CoA <=> CoA + L-palmitoylcarnitine  (peroxisome)
   Genes: CPT2 or CPT1A
   Evidence: PMID 1735445, 1988962, 2355017, 6361812, 7892212

276. Fatty Acid Beta Oxidation (C16->C14), Peroxisomal
   CoA + H2O + NAD+ + O2 + palmitoyl-CoA => acetyl-CoA + H+ + H2O2 + myristoyl-CoA + NADH  (peroxisome)
   Genes: HSD17B4 or ACAA1 or EHHADH or ACOX1
   Evidence: PMID 11411544, 7876265

277. Fatty Acid Beta Oxidation (C14->C12), Peroxisomal
   CoA + H2O + myristoyl-CoA + NAD+ + O2 => acetyl-CoA + H+ + H2O2 + lauroyl-CoA + NADH  (peroxisome)
   Genes: HSD17B4 or ACAA1 or EHHADH or ACOX1
   Evidence: PMID 11411544

278. Fatty Acid Beta Oxidation (C12->C10), Peroxisomal
   CoA + H2O + lauroyl-CoA + NAD+ + O2 => acetyl-CoA + decanoyl-CoA + H+ + H2O2 + NADH  (peroxisome)
   Genes: HSD17B4 or ACAA1 or EHHADH or ACOX1
   Evidence: PMID 11411544

279. Fatty Acid Beta Oxidation (C10->C8), Peroxisomal
   CoA + decanoyl-CoA + H2O + NAD+ + O2 => acetyl-CoA + H+ + H2O2 + NADH + octanoyl-CoA  (peroxisome)
   Genes: HSD17B4 or ACAA1 or EHHADH or ACOX1
   Evidence: PMID 11411544

280. Fatty Acid Beta Oxidation (C24->C22), Peroxisomal
   CoA + H2O + NAD+ + O2 + tetracosanoyl-CoA => acetyl-CoA + docosanoyl-CoA + H+ + H2O2 + NADH  (peroxisome)
   Genes: HSD17B4 or ACAA1 or EHHADH or ACOX1
   Evidence: PMID 2117919

281. Fatty Acid Beta Oxidation (C22->C20), Peroxisomal
   CoA + docosanoyl-CoA + H2O + NAD+ + O2 => acetyl-CoA + eicosanoyl-CoA + H+ + H2O2 + NADH  (peroxisome)
   Genes: HSD17B4 or ACAA1 or EHHADH or ACOX1
   Evidence: PMID 11124748

282. Transport into the Mitochondria (Carnitine)
   hexacosanoylcarnitine [cytosol] <=> hexacosanoylcarnitine [mitochondria]
   Genes: SLC25A20

283. Heptadecanoate Transport into the Mitochondria, EC 1.1.1.88
   heptadecanoylcarnitine [cytosol] <=> heptadecanoylcarnitine [mitochondria]
   Genes: SLC25A20
   Evidence: PMID 14598172

284. Lecithin-Cholesterol Acyltransferase, EC 2.3.1.43
   cholesterol + PC-LD pool => cholesterol-ester pool + 2-lysolecithin pool  (extracellular)
   Genes: LCAT
   Evidence: PMID 11435418, 11966470

285. Transport into the Mitochondria (Carnitine)
   tetracosanoylcarnitine [cytosol] <=> tetracosanoylcarnitine [mitochondria]
   Genes: SLC25A20

286. Transport into the Mitochondria (Carnitine), EC 4.4.1.5
   (6Z,9Z)-octadecadienoylcarnitine [cytosol] <=> (6Z,9Z)-octadecadienoylcarnitine [mitochondria]
   Genes: SLC25A20

287. Transport into the Mitochondria (Carnitine)
   linoleic-carnitine [cytosol] <=> linoleic-carnitine [mitochondria]
   Genes: SLC25A20

288. Transport into the Mitochondria (Carnitine)
   gamma-linolenoylcarnitine [cytosol] <=> gamma-linolenoylcarnitine [mitochondria]
   Genes: SLC25A20

289. Malonyl Coenzyme A-Acp Transacylase, Mitochondrial, EC 2.3.1.39
   malonyl-CoA + [ACP] <=> CoA + malonyl-[ACP]  (mitochondria)
   Genes: MCAT
   Evidence: PMID 12882974

290. Transport into the Mitochondria (Carnitine), EC 1.14.13.39
   (15Z)-tetracosenoylcarnitine [cytosol] <=> (15Z)-tetracosenoylcarnitine [mitochondria]
   Genes: SLC25A20

291. Transport into the Cytosol from Peroxisome (Carnitine)
   O-propanoylcarnitine [peroxisome] => O-propanoylcarnitine [cytosol]
   Evidence: PMID 7654220

292. Transport into the Mitochondria from Cytosol (Carnitine)
   O-propanoylcarnitine [cytosol] <=> O-propanoylcarnitine [mitochondria]
   Genes: SLC25A20
   Evidence: PMID 7654220

293. Pentadecanoate Transport into the Mitochondria, EC 4.2.1.17
   pentadecanoylcarnitine [cytosol] <=> pentadecanoylcarnitine [mitochondria]
   Genes: SLC25A20
   Evidence: PMID 14598172

294. Transport into the Mitochondria (Carnitine), EC 2.4.99.7
   (6Z,9Z,12Z,15Z)-octadecatetraenoylcarnitine [cytosol] <=> (6Z,9Z,12Z,15Z)-octadecatetraenoylcarnitine [mitochondria]
   Genes: SLC25A20

295. Transport into the Mitochondria (Carnitine)
   (9Z,12Z,15Z,18Z,21Z)-tetracosapentaenoylcarnitine [cytosol] <=> (9Z,12Z,15Z,18Z,21Z)-tetracosapentaenoylcarnitine [mitochondria]
   Genes: SLC25A20

296. Transport into the Mitochondria (Carnitine), EC 3.6.1.15
   (6Z,9Z,12Z,15Z,18Z)-tetracosapentaenoylcarnitine [cytosol] <=> (6Z,9Z,12Z,15Z,18Z)-tetracosapentaenoylcarnitine [mitochondria]
   Genes: SLC25A20

297. Transport into the Mitochondria (Carnitine)
   (9Z,12Z,15Z,18Z)-tetracosatetraenoylcarnitine [cytosol] <=> (9Z,12Z,15Z,18Z)-tetracosatetraenoylcarnitine [mitochondria]
   Genes: SLC25A20

298. Transport into the Mitochondria (Carnitine), EC 1.11.1.7
   (5Z,8Z,11Z,14Z,17Z)-eicosapentaenoylcarnitine [cytosol] <=> (5Z,8Z,11Z,14Z,17Z)-eicosapentaenoylcarnitine [mitochondria]
   Genes: SLC25A20

299. Transport into the Mitochondria (Carnitine), EC 2.7.1.28
   tetradecenoylcarnitine(5) [cytosol] <=> tetradecenoylcarnitine(5) [mitochondria]
   Genes: SLC25A20

300. Long-Chain-Fatty-Acid---Coa Ligase, EC 6.2.1.3
   ATP + CoA + palmitolate => AMP + PPi + (2E)-hexadecenoyl-CoA  (endoplasmic reticulum)
   Genes: ACSL6 or ACSL4 or ACSL3 or ACSBG2 or ACSL1 or ACSL5 or SLC27A2
   Evidence: PMID 8584017

301. Long-Chain-Fatty-Acid---Coa Ligase, EC 6.2.1.3
   ATP + CoA + 8 H+ + stearidonic acid => AMP + PPi + stearoyl-CoA  (endoplasmic reticulum)
   Genes: ACSL6 or ACSL4 or ACSL3 or ACSBG2 or ACSL1 or ACSL5 or SLC27A2
   Evidence: PMID 8584017

302. Long-Chain-Fatty-Acid---Coa Ligase, EC 6.2.1.3
   ATP + CoA + linolenate => AMP + gamma-linolenoyl-CoA + PPi  (endoplasmic reticulum)
   Genes: ACSL6 or ACSL4 or ACSL3 or ACSBG2 or ACSL1 or ACSL5 or SLC27A2
   Evidence: PMID 8584017

303. MAR03393, EC 3.3.2.9
   gamma-linolenoyl-CoA + H+ + malonyl-CoA => CO2 + CoA + 3-oxo-dihomo-gamma-linolenoyl-CoA  (endoplasmic reticulum)
   Genes: ELOVL5 or ELOVL6 or ELOVL2 or ELOVL1
   Evidence: PMID 10970790

304. Long-Chain-Acyl Coenzyme A Dehydrogenase, EC 2.3.1.86
   3-oxooleoyl-CoA + CoA => acetyl-CoA + palmitoleoyl-CoA  (mitochondria)
   Genes: ACAA1 or HADHB or ACAA2

305. 3-Hydroxyacyl Coenzyme A Dehydrogenase, EC 1.1.1.35
   NAD+ + (3S)-3-hydroxylinoleoyl-CoA <=> H+ + NADH + 3-oxolinoleoyl-CoA  (cytosol)
   Evidence: PMID 7846063

306. Long-Chain-Fatty-Acid- Coenzyme A Ligase, EC 6.2.1.3
   ATP + CoA + linoleate <=> AMP + linoleoyl-CoA + PPi  (mitochondria)
   Genes: ACSL6 or ACSL4 or ACSL3 or ACSL1 or ACSL5
   Evidence: PMID 10479480, 10675551, 11707336, 9784915

307. Beta Oxidation of Fatty Acid, EC 4.2.1.74
   5 CoA + 3 FAD + 5 H2O + linoleoyl-CoA + 5 NAD+ => 5 acetyl-CoA + 3 FADH2 + 5 H+ + 5 NADH + octanoyl-CoA  (mitochondria)
   Genes: ACADM or ACADS

308. Fatty Acid Beta Oxidation (C18:2->C16:2), Mitochondrial
   CoA + FAD + H2O + linoleoyl-CoA + NAD+ => acetyl-CoA + FADH2 + H+ + NADH + 7,10-Hexadecadienoyl Coenzyme A  (mitochondria)
   Genes: (HADHB and HADHA) or ACADVL
   Note: Harpers illustrated Biochemistry (2009) 28th edition page 242, ISBN:9781282335806

309. Fatty Acid Beta Oxidation (C16:2->C14:2), Mitochondrial
   CoA + FAD + H2O + NAD+ + 7,10-Hexadecadienoyl Coenzyme A => acetyl-CoA + FADH2 + H+ + NADH + 5,8-Tetradecadienoyl Coenzyme A  (mitochondria)
   Genes: (HADHB and HADHA) or ACADVL
   Evidence: PMID 20195903, 20490924, 17143551

310. Fatty Acid Beta Oxidation (C18:2->C18:2Oh), Mitochondrial
   FAD + H2O + linoleoyl-CoA => FADH2 + 3-Hydroxyoctadecadienoyl Coenzyme A  (mitochondria)
   Genes: ACADVL or HADHA
   Evidence: PMID 9510849

311. Transport of 3-Hydroxyoctadecadienoyl Coenzyme A from Mitochondria into Cytosol
   3-Hydroxyoctadecadienoyl Coenzyme A [mitochondria] <=> 3-Hydroxyoctadecadienoyl Coenzyme A [cytosol]
   Genes: DBI
   Evidence: PMID 20511713, 11859412, 16908521, 8001684

312. Long-Chain-Fatty-Acid- Coenzyme A Ligase, EC 6.2.1.3
   ATP + CoA + linoleate <=> AMP + linoleoyl-CoA + PPi  (peroxisome)
   Genes: ACSL6 or ACSL4 or ACSL3 or ACSL1 or ACSL5 or SLC27A2
   Evidence: PMID 10479480, 10675551, 11707336, 9784915

313. Palmitoyl Coenzyme A:L-Carnitine O-Palmitoyltransferase, EC 2.3.1.21
   L-carnitine + linoleoyl-CoA => CoA + linoleic-carnitine  (peroxisome)
   Genes: CPT2 or CPT1A
   Evidence: PMID 1735445, 1988962, 2355017, 6361812, 7892212

314. MAR02804, EC 1.3.99.13
   FAD + linoleoyl-CoA <=> FADH2 + trans,cis,cis-2,9,12-octadecatrienoyl-CoA  (peroxisome)
   Genes: ACOX1 or ACOX3
   Evidence: PMID 10407780, 11356167, 8973539

315. MAR02808, EC 1.3.99.13
   cis,cis-palmito-7,10-dienoyl-CoA + FAD <=> FADH2 + trans,cis,cis-2,7,10-hexadecatrienoyl-CoA  (peroxisome)
   Genes: ACOX1 or ACOX3
   Evidence: PMID 10407780, 11356167, 8973539

316. MAR02810, EC 1.3.99.13
   cis,cis-myristo-5,8-dienoyl-CoA + FAD <=> FADH2 + trans-2-cis,cis-5,8-tetradecatrienoyl-CoA  (peroxisome)
   Genes: ACOX1 or ACOX3
   Evidence: PMID 10407780, 11356167, 8973539

317. 3-Hydroxyacyl Coenzyme A Dehydrogenase, EC 1.1.1.35
   NAD+ + (3S)-3-hydroxy-cis,cis-palmito-7,10-dienoyl-CoA <=> H+ + NADH + 3-oxo-cis,cis-7,10-hexadecadienoyl-CoA  (cytosol)
   Evidence: PMID 10407780, 7775433

318. 3-Hydroxyacyl Coenzyme A Dehydrogenase, EC 1.1.1.35
   NAD+ + 3(S)-hydroxy-(5Z,8Z)-tetradecadienoyl-CoA <=> H+ + NADH + 3-oxo-cis,cis-5,8-tetradecadienoyl-CoA  (cytosol)
   Evidence: PMID 11451959

319. 3-Hydroxyacyl Coenzyme A Dehydrogenase, EC 1.1.1.35
   NAD+ + (3S)-3-hydroxydodec-cis-6-enoyl-CoA <=> H+ + NADH + 3-oxolaur-6-cis-enoyl-CoA  (cytosol)
   Evidence: PMID 11451959

320. 3-Hydroxyacyl Coenzyme A Dehydrogenase, EC 1.1.1.35
   NAD+ + (S)-3-hydroxypalmitoleoyl-CoA <=> H+ + NADH + 3-oxopalmitoleoyl-CoA  (cytosol)
   Evidence: PMID 11427448, 7923814, 8319713, 9920399

321. 3-Hydroxyacyl Coenzyme A Dehydrogenase, EC 1.1.1.35
   NAD+ + cis-(3S)-hydroxytetradec-7-enoyl-CoA <=> H+ + NADH + 3-oxomyrist-7-enoyl-CoA  (cytosol)
   Evidence: PMID 11427448, 7923814, 8319713, 9920399

322. 3-Hydroxyacyl Coenzyme A Dehydrogenase, EC 1.1.1.35
   NAD+ + 3(S)-3-Hydroxydodecen-(5Z)-Oyl Coenzyme A <=> H+ + NADH + 3-Oxolaur-Cis-5-Enoyl Coenzyme A  (cytosol)
   Evidence: PMID 11427448

323. Long-Chain-Fatty-Acid- Coenzyme A Ligase, EC 6.2.1.3
   ATP + CoA + palmitolate => AMP + palmitoleoyl-CoA + PPi  (mitochondria)
   Genes: ACSL6 or ACSL4 or ACSL3 or ACSL1 or ACSL5
   Evidence: PMID 10479480, 9784915

324. Long-Chain-Fatty-Acid- Coenzyme A Ligase, EC 6.2.1.3
   ATP + CoA + palmitolate => AMP + palmitoleoyl-CoA + PPi  (peroxisome)
   Genes: ACSL6 or ACSL4 or ACSL3 or ACSL1 or ACSL5 or SLC27A2
   Evidence: PMID 10479480, 9784915

325. MAR03276, EC 1.3.99.3
   FAD + palmitoleoyl-CoA <=> FADH2 + trans,cis-hexadeca-2,9-dienoyl-CoA  (peroxisome)
   Genes: ACOX1 or ACOX3
   Evidence: PMID 1047780, 11135616, 8973539

326. MAR03289, EC 1.3.99.3
   (7Z)-tetradecenoyl-CoA + FAD <=> FADH2 + trans,cis-myristo-2,7-dienoyl-CoA  (peroxisome)
   Genes: ACOX1 or ACOX3
   Evidence: PMID 1047780, 11135616, 8973539

327. MAR03291, EC 1.3.99.3
   FADH2 + Trans,Cis-Dodeca-2,5-Dienoyl Coenzyme A <=> (5Z)-dodecenoyl-CoA + FAD  (mitochondria)
   Genes: ACADM or ACADL or ACADSB or ACOX1
   Evidence: PMID 1047780, 11135616, 8973539

328. MAR03295, EC 1.3.99.3
   FADH2 + Trans,Cis-Dodeca-2,5-Dienoyl Coenzyme A <=> (5Z)-dodecenoyl-CoA + FAD  (peroxisome)
   Genes: ACOX1 or ACOX3
   Evidence: PMID 1047780, 11135616, 8973539

329. Enoyl Coenzyme A Hydratase, EC 4.2.1.17
   H2O + Trans,Cis-Dodeca-2,5-Dienoyl Coenzyme A <=> 3(S)-3-Hydroxydodecen-(5Z)-Oyl Coenzyme A  (mitochondria)
   Genes: (HADHB and HADHA) or EHHADH or ECHS1
   Evidence: PMID 10407780, 7923814, 9568246, 9920399

330. 3-Hydroxyacyl Coenzyme A Dehydrogenase, EC 1.1.1.35
   NAD+ + 3(S)-3-Hydroxydodecen-(5Z)-Oyl Coenzyme A <=> H+ + NADH + 3-Oxolaur-Cis-5-Enoyl Coenzyme A  (mitochondria)
   Genes: (HADHB and HADHA) or HADH or HSD17B4 or HSD17B10 or EHHADH
   Evidence: PMID 11427448

331. Enoyl Coenzyme A Hydratase, EC 4.2.1.17
   H2O + Trans,Cis-Dodeca-2,5-Dienoyl Coenzyme A <=> 3(S)-3-Hydroxydodecen-(5Z)-Oyl Coenzyme A  (peroxisome)
   Genes: EHHADH
   Evidence: PMID 10407780, 7923814, 9568246, 9920399

332. 3-Hydroxyacyl Coenzyme A Dehydrogenase, EC 1.1.1.35
   NAD+ + 3(S)-3-Hydroxydodecen-(5Z)-Oyl Coenzyme A <=> H+ + NADH + 3-Oxolaur-Cis-5-Enoyl Coenzyme A  (peroxisome)
   Genes: HSD17B4 or EHHADH
   Evidence: PMID 11427448

333. Acyl Coenzyme A Oxidase, EC 1.3.3.6
   cis,cis-myristo-5,8-dienoyl-CoA + O2 => H2O2 + trans-2-cis,cis-5,8-tetradecatrienoyl-CoA  (mitochondria)
   Genes: ACOX1
   Evidence: PMID 10407780, 7775433

334. Dodecenoyl Coenzyme A Isomerase, EC 5.3.3.8
   trans-2-cis,cis-5,8-tetradecatrienoyl-CoA <=> (3E,5Z,8Z)-Tetradecatrienoyl Coenzyme A  (mitochondria)
   Genes: EHHADH or ECI2 or ECI1
   Evidence: PMID 10407780, 7775433

335. MAR03376, EC 2.3.1.16
   (3E,5Z,8Z)-Tetradecatrienoyl Coenzyme A <=> Trans-2-Cis,Cis-4,8-Tetradecatrienoyl Coenzyme A  (mitochondria)
   Genes: ECH1
   Evidence: PMID 10407780, 7775433

336. 2,4-Dienoyl Coenzyme A Reductase (NADPH), EC 1.3.1.34
   H+ + NADPH + Trans-2-Cis,Cis-4,8-Tetradecatrienoyl Coenzyme A <=> NADP+ + Trans-3-Cis-8-Tetradecadienoyl Coenzyme A  (mitochondria)
   Genes: DECR1
   Evidence: PMID 10407780, 7775433

337. Dodecenoyl Coenzyme A Isomerase, EC 5.3.3.8
   Trans-2-Cis-8-Tetradecadienoyl Coenzyme A <=> Trans-3-Cis-8-Tetradecadienoyl Coenzyme A  (mitochondria)
   Genes: EHHADH or ECI2 or ECI1
   Evidence: PMID 10407780, 7775433

338. Enoyl Coenzyme A Hydratase, EC 4.2.1.17
   H2O + Trans-2-Cis-8-Tetradecadienoyl Coenzyme A <=> (3S)-3-Hydroxy-Cis-8-Tetradecenoyl Coenzyme A  (mitochondria)
   Genes: (HADHB and HADHA) or EHHADH or ECHS1
   Evidence: PMID 10407780, 7775433

339. 3-Hydroxyacyl Coenzyme A Dehydrogenase, EC 1.1.1.35
   NAD+ + (3S)-3-Hydroxy-Cis-8-Tetradecenoyl Coenzyme A <=> H+ + NADH + 3-Oxo-Cis-8-Tetradecenoyl Coenzyme A  (mitochondria)
   Genes: HADH or HSD17B4 or HSD17B10 or EHHADH
   Evidence: PMID 10407780, 7775433

340. Phytanate- Coenzyme A Ligase, EC 6.2.1.24
   ATP + CoA + phytanic acid <=> AMP + PPi + 3(S)-Phytanoyl Coenzyme A  (cytosol)
   Evidence: PMID 11356164

341. Phytanate- Coenzyme A Ligase, EC 6.2.1.24
   ATP + CoA + phytanic acid <=> AMP + PPi + 3(S)-Phytanoyl Coenzyme A  (peroxisome)
   Genes: SLC27A2
   Evidence: PMID 11356164

342. Phytanoyl Coenzyme A Dioxygenase, EC 1.14.11.18
   AKG + O2 + 3(S)-Phytanoyl Coenzyme A => CO2 + succinate + 3(S)-2-Hydroxyphytanoyl Coenzyme A  (peroxisome)
   Genes: PHYH
   Evidence: PMID 8954107

343. MAR03385, EC 1.2.1.3
   3(S)-2-Hydroxyphytanoyl Coenzyme A <=> 2(S)-pristanal + formyl-CoA  (peroxisome)
   Genes: HACL1
   Evidence: PMID 10468558

344. Long-Chain-Aldehyde Dehydrogenase, EC 1.2.1.48
   2(S)-pristanal + H2O + NAD+ <=> 2 H+ + NADH + pristanic acid  (peroxisome)
   Evidence: PMID 11356164, 9662422

345. Long-Chain-Fatty-Acid- Coenzyme A Ligase, EC 6.2.1.3
   ATP + CoA + pristanic acid <=> (2S)-pristanoyl-CoA + AMP + PPi  (peroxisome)
   Genes: ACSL6 or ACSL4 or ACSL3 or ACSL1 or ACSL5 or SLC27A2
   Evidence: PMID 11060359, 11356164

346. Fatty Acid Activation (C15), Peroxisomal
   ATP + CoA + pristanic acid => AMP + PPi + Pristanoyl Coenzyme A  (peroxisome)
   Genes: SLC27A2
   Evidence: PMID 11591435, 10198260

347. Peroxisomal Lumped Long Chain Fatty Acid Oxidation, EC 3.1.4.17
   3 CoA + 3 H2O + 3 NAD+ + 2 O2 + Pristanoyl Coenzyme A => acetyl-CoA + 5 H+ + 2 H2O2 + 3 NADH + 2 propanoyl-CoA + 4,8-Dimethylnonanoyl Coenzyme A  (peroxisome)
   Genes: HSD17B4 or ACAA1 or EHHADH or ACOX3
   Evidence: PMID 11591435, 12814641, 15599942, 1679347, 7487879, 8188243

348. Carnitine Dimethyl Nonanoyl Transferase, Revsible, Peroxisomal, EC 2.3.1.7
   L-carnitine + 4,8-Dimethylnonanoyl Coenzyme A <=> CoA + 4,8-dimethylnonanoylcarnitine  (peroxisome)
   Genes: CROT or CRAT
   Evidence: PMID 15464416, 7829107

349. Peroxisomal Acyl Coenzyme A Thioesterase
   H2O + Pristanoyl Coenzyme A => CoA + H+ + pristanic acid  (peroxisome)
   Genes: ACOT2
   Evidence: PMID 10944470

350. Fatty Acid Beta Oxidation (C15Br->C13Br), Peroxisomal
   CoA + H2O + NAD+ + O2 + Pristanoyl Coenzyme A => 4,8,12-trimethyltridecanoyl-CoA + H+ + H2O2 + NADH + propanoyl-CoA  (peroxisome)
   Genes: HSD17B4 or ACAA1 or EHHADH or ACOX3
   Evidence: PMID 11591435

351. Fatty Acid Beta Oxidation (C13Br->C11Br), Peroxisomal
   4,8,12-trimethyltridecanoyl-CoA + CoA + H2O + NAD+ + O2 => acetyl-CoA + H+ + H2O2 + NADH + 2,6,10-Trimethyl Undecanoyl Coenzyme A  (peroxisome)
   Genes: HSD17B4 or ACAA1 or EHHADH or ACOX3
   Evidence: PMID 11591435

352. Fatty Acid Beta Oxidation (C11Br->C9Br), Peroxisomal
   CoA + H2O + NAD+ + O2 + 2,6,10-Trimethyl Undecanoyl Coenzyme A => H+ + H2O2 + NADH + propanoyl-CoA + 4,8-Dimethylnonanoyl Coenzyme A  (peroxisome)
   Genes: HSD17B4 or ACAA1 or EHHADH or ACOX3
   Evidence: PMID 11591435

353. MAR03394, EC 3.3.2.9
   H+ + NADPH + trans-2-cis,cis,cis-8,11,14-eicosatetraenoyl-CoA <=> dihomo-gamma-linolenoyl-CoA + NADP+  (endoplasmic reticulum)
   Genes: ELOVL1
   Evidence: PMID 10970790

Subsystem: Fatty acid oxidation